# Cardiolipin Biosynthesis CL(i-12:0/14:0/16:0/20:0) (SMP0309852)

Organism: Mus musculus
Category: Metabolite Pathway / Metabolic

## Reactions among these elements
1. Dihydroxyacetone phosphate + NADH => Glycerol 3-phosphate + NAD; catalyst: Glycerol-3-phosphate dehydrogenase [NAD(+)], cytoplasmic (Gpd1)
2. Isododecanoyl-CoA + Glycerol 3-phosphate => Coenzyme A + LysoPA(i-12:0/0:0); catalyst: Glycerol-3-phosphate acyltransferase

## Proteins
Glycerol-3-phosphate dehydrogenase [NAD(+)], cytoplasmic (Gpd1, P13707); Glycerol-3-phosphate dehydrogenase [NAD(+)], cytoplasmic (Gpd1, Q5DTS5); 1-Acyl-sn-glycerol-3-phosphate acyltransferase epsilon (Agpat5, Q9D1E8); 1-acyl-sn-glycerol-3-phosphate acyltransferase epsilon (Agpat5, Q8CGN6); Phosphatidate cytidylyltransferase 2 (Cds2, Q99L43); Phosphatidate cytidylyltransferase 2 (Cds2, Q6NSU1); CDP-diacylglycerol--glycerol-3-phosphate 3-phosphatidyltransferase, mitochondrial (Pgs1, Q8BHF7); CDP-diacylglycerol--glycerol-3-phosphate 3-phosphatidyltransferase, mitochondrial (Pgs1, Q8R4R7); Phosphatidylglycerophosphatase and protein-tyrosine phosphatase 1 (Ptpmt1, Q66GT5); Phosphatidylglycerophosphatase and protein-tyrosine phosphatase 1 (Ptpmt1, Q9D622); Glycerol-3-phosphate acyltransferase; Cardiolipin synthase

## Genes in the diagram
Gpam, Crls1

## Metabolites
CDP-DG(16:0/20:0); Coenzyme A; Cytidine monophosphate; Cytidine triphosphate; Dihydroxyacetone phosphate; Glycerol 3-phosphate; Hydrogen Ion; Isododecanoyl-CoA; LysoPA(i-12:0/0:0); NAD; NADH; PG(16:0/16:0); Phosphate; Pyrophosphate; Tetradecanoyl-CoA ; Water

## Description
Cardiolipin (CL) is an important component of the inner mitochondrial membrane where it constitutes about 20% of the total lipid composition. It is essential for the optimal function of numerous enzymes that are involved in mitochondrial energy metabolism (Wikipedia). Cardiolipin biosynthesis occurs mainly in the mitochondria, but there also exists an alternative synthesis route for CDP-diacylglycerol that takes place in the endoplasmic reticulum. This second route may supplement this pathway. All membrane-localized enzymes are coloured dark green in the image. First, dihydroxyacetone phosphate (or glycerone phosphate) from glycolysis is used by the cytosolic enzyme glycerol-3-phosphate dehydrogenase [NAD(+)] to synthesize sn-glycerol 3-phosphate. Second, the mitochondrial outer membrane enzyme glycerol-3-phosphate acyltransferase esterifies an acyl-group to the sn-1 position of sn-glycerol 3-phosphate to form 1-acyl-sn-glycerol 3-phosphate (lysophosphatidic acid or LPA). Third, the enzyme 1-acyl-sn-glycerol-3-phosphate acyltransferase converts LPA into phosphatidic acid (PA or 1,2-diacyl-sn-glycerol 3-phosphate) by esterifying an acyl-group to the sn-2 position of the glycerol backbone. PA is then transferred to the inner mitochondrial membrane to continue cardiolipin synthesis. Fourth, magnesium-dependent phosphatidate cytidylyltransferase catalyzes the conversion of PA into CDP-diacylglycerol. Fifth, CDP-diacylglycerol--glycerol-3-phosphate 3-phosphatidyltransferase synthesizes phosphatidylglycerophosphate (PGP). Sixth, phosphatidylglycerophosphatase and protein-tyrosine phosphatase dephosphorylates PGP to form phosphatidylglycerol (PG). Last, cardiolipin synthase catalyzes the synthesis of cardiolipin by transferring a phosphatidyl group from a second CDP-diacylglycerol to PG. It requires a divalent metal cation cofactor.

## References
PMID 3027100, PMID 3755721, PMID 3015943, PMID 1721057, PMID 16682971, PMID 16141072